beta-Alanine metabolism in Lacticaseibacillus paracasei subsp. paracasei Lpp22
Subsystem of Lactobacillus paracasei subsp. paracasei Lpp22 (Tjmoutinho/Lactobacillus), a genome-scale metabolic model of Lacticaseibacillus paracasei subsp. paracasei Lpp22. It holds 3 reactions and 3 genes.
The model file names no subsystems; reactions are grouped by the subsystem or pathway that their identifiers have in BiGG, VMH, KEGG or MetaCyc, so a group may be only a fragment of its pathway.

reaction | equation | compartment | EC | gene rule | PMID
rxn00658_c: N-Acetyl-beta-alanine amidohydrolase | H2O + N-Acetyl-beta-alanine <-> Acetate + beta-Alanine | cytosol | 3.5.1.21 | 1256221_._3_._peg_._2231 | -
rxn00653_c: 3-aminopropanal:NAD+ oxidoreductase | NADH + 2 H+ + beta-Alanine <-> H2O + NAD + 3-Aminopropanal | cytosol | 1.2.1.-, 1.2.1.19, 1.2.1.3 | 1256221_._3_._peg_._2179 | -
rxn02182_c: beta-alanyl-CoA ammonia-lyase (acryloyl-CoA-forming) | beta-Alanyl-CoA <-> NH3 + Acrylyl-CoA | cytosol | 4.3.1.6 | 1256221_._3_._peg_._2680 | -